AGORA2 Streptococcus pneumoniae GA41538: Reactions with no subsystem
Organism: Streptococcus pneumoniae GA41538
5 reactions and 4 genes.

reaction | equation | compartment | EC | gene rule | PMID
ATPS4: ATP synthase (four protons for one ATP) | ADP [cytosol] + 4 H+ [extracellular space] + phosphate [cytosol] => ATP [cytosol] + H2O [cytosol] + 3 H+ [cytosol] | several | 3.6.3.14 | unknown gene and SPAR72_RS11110 and SPAR72_RS11105 and SPAR72_RS11120 and unknown genes and SPAR72_RS11115 and unknown gene | -
TMAOR1: Trimethylamine N-oxide reductase (menaquinol 8) | H+ + Menaquinol 8 + Trimethylamine N-oxide => H2O + Menaquinone 8 + trimethylamine | cytosol | 1.6.6.9 | - | -
bio1 | 0.0079397 10-Formyltetrahydrofolate + 0.0079397 2-Demethylmenaquinone 8 + 0.0079397 5-Methyltetrahydrofolate + 0.0079397 acyl carrier protein + 0.0018061 Peptidoglycan polymer (n subunits) + 0.0079397 Adenosylcobalamin + 0.0018061 Anteisoheptadecanoyllipoteichoic acid (n=24), linked, unsubstituted + 0.0018061 Anteisoheptadecanoyllipoteichoic acid (n=24), linked, N-acetyl-D-glucosamine + 0.0018061 Anteisoheptadecanoyllipoteichoic acid (n=24), linked, D-alanine substituted + 0.0018061 Anteisoheptadecanoyllipoteichoic acid (n=24), linked, glucose substituted + 0.26756 L-alanine + 0.0079397 S-Adenosyl-L-methionine + 0.1934 L-arginine + 0.14833 L-asparagine + 0.14833 L-aspartate + 41.2914 ATP + 0.0079397 calcium(2+) + 0.0079397 Chloride + 0.0085871 cardiolipin (tetraoctadecanoyl, n-C18:0) + 0.0085871 cardiolipin (14-methyl-hexadecanoyl, anteiso-C17) + 0.0085871 cardiolipin (15-methyl-hexadecanoyl, iso-C17) + 0.0079397 CoA + 0.0079397 Co2+ + 0.026124 CTP + 0.0079397 Cu2+ + 0.056954 L-cysteine + 0.016179 dATP + 0.010697 dCTP + 0.010697 dGTP + DNA replication + 0.016179 dTTP + 0.0079397 FAD + 0.0079397 Fe2+ + 0.0079397 Fe3+ + 0.261 L-glutamine + 0.261 L-glutamate + 0.40933 Glycine + 0.0018061 glycerol teichoic acid (n=45), linked, unsubstituted + 0.0018061 glycerol teichoic acid (n=45), linked, D-ala substituted + 0.0018061 glycerol teichoic acid (n=45), linked, glucose substituted + 0.0079397 Reduced glutathione + 0.042403 GTP + 41.257 H+ + 0.081948 L-histidine + 0.0018061 Isoheptadecanoyllipoteichoic acid (n=24), linked, unsubstituted + 0.0018061 Isoheptadecanoyllipoteichoic acid (n=24), linked, N-acetyl-D-glucosamine + 0.0018061 Isoheptadecanoyllipoteichoic acid (n=24), linked, D-alanine substituted + 0.0018061 Isoheptadecanoyllipoteichoic acid (n=24), linked, glucose substituted + 0.27043 L-isoleucine + 0.0079397 potassium + 0.34746 L-leucine + 0.3237 L-lysine + 0.1135 L-methionine + 0.0079397 magnesium + 0.0079397 Mn2+ + 0.0079397 Menaquinone 8 + 0.0079397 NAD+ + 0.0079397 NADP+ + 0.0085871 phosphatidylethanolamine (dioctadecanoyl, n-C18:0) + 0.0085871 Phosphatidylethanolamine (14-methyl-hexadecanoyl, anteiso-C17) + 0.0085871 Phosphatidylethanolamine (15-methyl-hexadecanoyl, iso-C17) + 0.0085871 Phosphatidylglycerol (dioctadecanoyl, n-C18:0) + 0.0085871 Phosphatidylglycerol (14-methyl-hexadecanoyl, anteiso-C17) + 0.0085871 Phosphatidylglycerol (15-methyl-hexadecanoyl, iso-C17) + 0.17619 L-phenylalanine + 0.0079397 Protoheme + 0.16103 L-proline + Protein biosynthesis + 0.0079397 Putrescine + 0.0079397 Pyridoxal 5-phosphate + 0.0079397 Ubiquinone-8 + 0.0079397 Riboflavin + RNA transcription + 0.21675 L-serine + 0.0079397 Siroheme + 0.0079397 sulfate + 0.0079397 Spermidine + 0.0018061 Stearoyllipoteichoic acid (n=24), linked, unsubstituted + 0.0018061 Stearoyllipoteichoic acid (n=24), linked, N-acetyl-D-glucosamine + 0.0018061 Stearoyllipoteichoic acid (n=24), linked, D-alanine substituted + 0.0018061 Stearoyllipoteichoic acid (n=24), linked, glucose substituted + 0.0018061 minor teichoic acid (acetylgalactosamine glucose phosphate, n=30) + 0.0079397 5,6,7,8-Tetrahydrofolate + 0.0079397 Thiamine diphosphate + 0.18684 L-threonine + 0.054496 L-tryptophan + 0.11104 L-tyrosine + 0.0018061 Undecaprenyl diphosphate + 0.028225 UTP + 0.30772 L-valine + 0.0079397 Zinc => 0.0072242 Peptidoglycan polymer (n-1 subunits) + 41.257 ADP + 0.0079397 apoprotein + Produced biomass + 0.0079397 Cobinamide + 0.0079397 5,6-Dimethylbenzimidazole + 45.354 H2O + 41.2491 phosphate + 0.1849 Diphosphate | cytosol | - | - | -
NADH8: NADH dehydrogenase (demethylmenaquinone-8 & 2.8 protons) | 2-Demethylmenaquinone 8 [cytosol] + 3.8 H+ [cytosol] + NADH [cytosol] => 2-Demethylmenaquinol 8 [cytosol] + 2.8 H+ [extracellular space] + NAD+ [cytosol] | several | 1.6.5.3 | - | -
TMAOR2: Trimethylamine N-oxide reductase (demethylmenaquinol 8) | 2-Demethylmenaquinol 8 + H+ + Trimethylamine N-oxide => 2-Demethylmenaquinone 8 + H2O + trimethylamine | cytosol | 1.6.6.9 | - | -

Genes: SPAR72_RS11110, SPAR72_RS11105, SPAR72_RS11120, SPAR72_RS11115